# Cardiolipin Biosynthesis CL(18:3(9Z,12Z,15Z)/18:3(9Z,12Z,15Z)/22:0/22:0) (SMP0082125, PW083141)

Organism: Arabidopsis thaliana
Category: Metabolite Pathway / Metabolic

## Summary
Cardiolipin (CL) is an important component of the inner mitochondrial membrane, and it is essential for the optimal function of numerous enzymes that are involved in mitochondrial energy metabolism (Wikipedia). Cardiolipin biosynthesis occurs mainly in the mitochondria. All membrane-localized enzymes are coloured dark green in the image. First, dihydroxyacetone phosphate (or glycerone phosphate) from glycolysis is used by the chloroplastic enzyme glycerol-3-phosphate dehydrogenase [NAD(+)] to synthesize sn-glycerol 3-phosphate. Second, the mitochondrial enzyme glycerol-3-phosphate acyltransferase esterifies an acyl-group to the sn-1 position of sn-glycerol 3-phosphate to form 1-acyl-sn-glycerol 3-phosphate (lysophosphatidic acid or LPA). Third, the enzyme 1-acyl-sn-glycerol-3-phosphate acyltransferase converts LPA into phosphatidic acid (PA or 1,2-diacyl-sn-glycerol 3-phosphate) by esterifying an acyl-group to the sn-2 position of the glycerol backbone. PA is then transferred to the inner mitochondrial membrane to continue cardiolipin synthesis. Fourth, magnesium-dependent phosphatidate cytidylyltransferase catalyzes the conversion of PA into CDP-diacylglycerol. Fifth, CDP-diacylglycerol--glycerol-3-phosphate 3-phosphatidyltransferase synthesizes phosphatidylglycerophosphate (PGP). Sixth, phosphatidylglycerophosphatase and protein-tyrosine phosphatase dephosphorylates PGP to form phosphatidylglycerol (PG). Last, cardiolipin synthase catalyzes the synthesis of cardiolipin by transferring a phosphatidyl group from a second CDP-diacylglycerol to PG. It requires a divalent metal cation cofactor.

## Proteins
Cardiolipin synthase (CMP-forming), mitochondrial (CLS, Q93YW7); Phosphatidate cytidylyltransferase 1 (CDS1, O04928); 1-acyl-sn-glycerol-3-phosphate acyltransferase 3 (LPAT3, Q9SYC8); Putative dual specificity protein phosphatase DSP8 (AT2G35680, Q9ZQP1); glycerol-3-phosphate acyltransferase 1 (GPAT1, Q9SHJ5); CDP-diacylglycerol--glycerol-3-phosphate 3-phosphatidyltransferase 1, chloroplastic (PGP1, O80952); Glycerol-3-phosphate dehydrogenase [NAD(+)] 1, chloroplastic (DHAPRD, Q9SCX9)

## Metabolites
CDP-DG(18:3(9Z,12Z,15Z)/18:3(9Z,12Z,15Z)); CDP-DG(22:0/22:0); CL(18:3(9Z,12Z,15Z)/18:3(9Z,12Z,15Z)/22:0/22:0); Coenzyme A; Cytidine monophosphate; Cytidine triphosphate; Dihydroxyacetone phosphate; Glycerol 3-phosphate; Hydrogen Ion; LPA(18:3(9Z,12Z,15Z)/0:0); NAD; NADH; PA(18:3(9Z,12Z,15Z)/18:3(9Z,12Z,15Z)); PG(18:3(9Z,12Z,15Z)/18:3(9Z,12Z,15Z)); PGP(18:3(9Z,12Z,15Z)/18:3(9Z,12Z,15Z)); Phosphate; Pyrophosphate; Water; alpha-Linolenoyl-CoA

## Reactions
1. NADH + Dihydroxyacetone phosphate + Hydrogen Ion => NAD + Glycerol 3-phosphate; catalysed by Glycerol-3-phosphate dehydrogenase [NAD(+)], chloroplastic (DHAPRD)
2. alpha-Linolenoyl-CoA + Glycerol 3-phosphate => Coenzyme A + LPA(18:3(9Z,12Z,15Z)/0:0); catalysed by glycerol-3-phosphate acyltransferase 1 (GPAT1)
3. alpha-Linolenoyl-CoA + LPA(18:3(9Z,12Z,15Z)/0:0) => Coenzyme A + PA(18:3(9Z,12Z,15Z)/18:3(9Z,12Z,15Z)); catalysed by 1-acyl-sn-glycerol-3-phosphate acyltransferase 3 (LPAT3)
4. Transport: PA(18:3(9Z,12Z,15Z)/18:3(9Z,12Z,15Z)) [Mitochondrial Outer Membrane] => PA(18:3(9Z,12Z,15Z)/18:3(9Z,12Z,15Z)) [Mitochondrial Inner Membrane]
5. Cytidine triphosphate + PA(18:3(9Z,12Z,15Z)/18:3(9Z,12Z,15Z)) => CDP-DG(18:3(9Z,12Z,15Z)/18:3(9Z,12Z,15Z)) + Pyrophosphate; catalysed by Phosphatidate cytidylyltransferase 1 (CDS1); EC 2.7.7.41
6. CDP-DG(18:3(9Z,12Z,15Z)/18:3(9Z,12Z,15Z)) + Glycerol 3-phosphate => Cytidine monophosphate + PGP(18:3(9Z,12Z,15Z)/18:3(9Z,12Z,15Z)); catalysed by CDP-diacylglycerol--glycerol-3-phosphate 3-phosphatidyltransferase 1, chloroplastic (PGP1); EC 2.7.8.5
7. Water + PGP(18:3(9Z,12Z,15Z)/18:3(9Z,12Z,15Z)) => PG(18:3(9Z,12Z,15Z)/18:3(9Z,12Z,15Z)) + Phosphate; catalysed by Putative dual specificity protein phosphatase DSP8 (AT2G35680)
8. PG(18:3(9Z,12Z,15Z)/18:3(9Z,12Z,15Z)) + CDP-DG(22:0/22:0) => Cytidine monophosphate + CL(18:3(9Z,12Z,15Z)/18:3(9Z,12Z,15Z)/22:0/22:0); catalysed by Cardiolipin synthase (CMP-forming), mitochondrial (CLS)

## Linked pathways
Glycolysis via Dihydroxyacetone phosphate

## References
PMID 22409430, PMID 22303259, PMID 9628582, PMID 27862469, PMID 14593172, PMID 12897259, PMID 11130712, PMID 14993207, PMID 9085581, PMID 12068104, PMID 10617197